Cardiolipin Biosynthesis CL(i-14:0/17:0/a-21:0/23:0) (SMP0317560)

Organism: Mus musculus
Category: Metabolite Pathway / Metabolic

Summary:
Cardiolipin (CL) is an important component of the inner mitochondrial membrane where it constitutes about 20% of the total lipid composition. It is essential for the optimal function of numerous enzymes that are involved in mitochondrial energy metabolism (Wikipedia). Cardiolipin biosynthesis occurs mainly in the mitochondria, but there also exists an alternative synthesis route for CDP-diacylglycerol that takes place in the endoplasmic reticulum. This second route may supplement this pathway. All membrane-localized enzymes are coloured dark green in the image. First, dihydroxyacetone phosphate (or glycerone phosphate) from glycolysis is used by the cytosolic enzyme glycerol-3-phosphate dehydrogenase [NAD(+)] to synthesize sn-glycerol 3-phosphate. Second, the mitochondrial outer membrane enzyme glycerol-3-phosphate acyltransferase esterifies an acyl-group to the sn-1 position of sn-glycerol 3-phosphate to form 1-acyl-sn-glycerol 3-phosphate (lysophosphatidic acid or LPA). Third, the enzyme 1-acyl-sn-glycerol-3-phosphate acyltransferase converts LPA into phosphatidic acid (PA or 1,2-diacyl-sn-glycerol 3-phosphate) by esterifying an acyl-group to the sn-2 position of the glycerol backbone. PA is then transferred to the inner mitochondrial membrane to continue cardiolipin synthesis. Fourth, magnesium-dependent phosphatidate cytidylyltransferase catalyzes the conversion of PA into CDP-diacylglycerol. Fifth, CDP-diacylglycerol--glycerol-3-phosphate 3-phosphatidyltransferase synthesizes phosphatidylglycerophosphate (PGP). Sixth, phosphatidylglycerophosphatase and protein-tyrosine phosphatase dephosphorylates PGP to form phosphatidylglycerol (PG). Last, cardiolipin synthase catalyzes the synthesis of cardiolipin by transferring a phosphatidyl group from a second CDP-diacylglycerol to PG. It requires a divalent metal cation cofactor.

References:
PMID 3027100, PMID 3755721, PMID 3015943, PMID 1721057, PMID 16682971, PMID 16141072